# Arginine biosynthesis - Sphingobium sp. TA15
KEGG pathway spta00220
Organism: Sphingobium sp. TA15 (Prokaryotes > Bacteria > Alphaproteobacteria > Sphingobium)
Genes are placed on KEGG's reference pathway by orthology. The organism may not use every step.
Only part of this genome's gene assignments is listed here.
Class: Metabolism > Amino acid metabolism

[Arginine biosynthesis, ornithine => arginine (module M00844, complete in this genome)]
(1) Carbamoyl phosphate + L-Ornithine => L-Citrulline. Carbamoyl phosphate + L-Ornithine <=> Orthophosphate + L-Citrulline (R01398, EC 2.1.3.3). Catalysed by ornithine carbamoyltransferase: argF (Sj15T_23080).
(2) L-Citrulline + L-Aspartate => N-(L-Arginino)succinate. ATP + L-Citrulline + L-Aspartate <=> AMP + Diphosphate + N-(L-Arginino)succinate (R01954, EC 6.3.4.5). Catalysed by argininosuccinate synthase: argG (Sj15T_23570).
(3) N-(L-Arginino)succinate => L-Arginine + Fumarate. N-(L-Arginino)succinate <=> Fumarate + L-Arginine (R01086, EC 4.3.2.1). Catalysed by argininosuccinate lyase: argH (Sj15T_21300).

[Arginine biosynthesis, glutamate => acetylcitrulline => arginine (module M00845, partly present)]
(1) L-Glutamate => N-Acetyl-L-glutamate. Reaction R00259.
(2) N-Acetyl-L-glutamate => N-Acetyl-L-glutamate 5-phosphate. ATP + N-Acetyl-L-glutamate <=> ADP + N-Acetyl-L-glutamate 5-phosphate (R02649, EC 2.7.2.8). Catalysed by acetylglutamate kinase: argB (Sj15T_33160).
(3) N-Acetyl-L-glutamate 5-phosphate => N-Acetyl-L-glutamate 5-semialdehyde. N-Acetyl-L-glutamate 5-semialdehyde + Orthophosphate + NADP+ <=> N-Acetyl-L-glutamate 5-phosphate + NADPH + H+ (R03443, EC 1.2.1.38). Catalysed by N-acetyl-gamma-glutamyl-phosphate reductase: argC (Sj15T_04210).
(4) N-Acetyl-L-glutamate 5-semialdehyde => N-Acetylornithine. N-Acetylornithine + 2-Oxoglutarate <=> N-Acetyl-L-glutamate 5-semialdehyde + L-Glutamate (R02283, EC 2.6.1.11). Catalysed by acetylornithine/N-succinyldiaminopimelate aminotransferase: argD (Sj15T_23090).
(5) N-Acetylornithine + Carbamoyl phosphate => N-Acetyl-L-citrulline. Reaction R07245.
(6) N-Acetyl-L-citrulline => L-Citrulline. Reaction R09107.
(7) L-Citrulline + L-Aspartate => N-(L-Arginino)succinate. Reaction R01954 (argG), as in step 2 of module M00844.
(8) N-(L-Arginino)succinate => L-Arginine + Fumarate. Reaction R01086 (argH), as in step 3 of module M00844.

[Ornithine-ammonia cycle (module M00978, partly present)]
(1) Ammonia => L-Glutamine. ATP + L-Glutamate + Ammonia <=> ADP + Orthophosphate + L-Glutamine (R00253, EC 6.3.1.2). Catalysed by glutamine synthetase: glnA3 (Sj15T_12280).
(2) L-Glutamine => Carbamoyl phosphate. 2 ATP + L-Glutamine + HCO3- + H2O <=> 2 ADP + Orthophosphate + L-Glutamate + Carbamoyl phosphate (R00575, EC 6.3.5.5). Catalysed by carbamoyl-phosphate synthase small subunit: carA (Sj15T_05900).
(3) Carbamoyl phosphate => L-Citrulline. Reaction R01398 (argF), as in step 1 of module M00844.
(4) L-Citrulline => N-(L-Arginino)succinate. Reaction R01954 (argG), as in step 2 of module M00844.
(5) N-(L-Arginino)succinate => L-Arginine. Reaction R01086 (argH), as in step 3 of module M00844.
(6) L-Arginine => CO2 + Ammonia. Reaction R13308.

[Further reactions]
- L-Glutamate <=> Ammonia. L-Glutamate + NAD+ + H2O <=> 2-Oxoglutarate + Ammonia + NADH + H+ (R00243, EC 1.4.1.2). Catalysed by glutamate dehydrogenase: Sj15T_01010.
- L-Glutamine => Ammonia. L-Glutamine + H2O <=> L-Glutamate + Ammonia (R00256, EC 3.5.1.2, 6.3.5.5). Catalysed by glutaminase: glsA (Sj15T_14430); carbamoyl-phosphate synthase small subunit: carA; phosphoribosylformylglycinamidine synthase subunit PurQ / glutaminase: purQ (Sj15T_06210).
- Urea => Ammonia + HCO3-. Urea + 2 H2O <=> HCO3- + 2 Ammonia (R13420, EC 3.5.1.5). Catalysed by urease subunit alpha: ureC (Sj15T_01150); urease subunit beta: ureB (Sj15T_01160); urease subunit gamma: ureA (Sj15T_01170).
- 2-Oxoglutarate => L-Glutamate. L-Aspartate + 2-Oxoglutarate <=> Oxaloacetate + L-Glutamate (R00355, EC 2.6.1.1). Catalysed by aspartate aminotransferase: Sj15T_34410.

[Modules complete in this genome]
- Arginine biosynthesis, ornithine => arginine (M00844)
